AGORA2 Streptococcus agalactiae GB00535: CoA synthesis
Organism: Streptococcus agalactiae GB00535
10 reactions and 11 genes.

1. 2 dehydropantoate formaldehyde lyase 3 methyl 2 oxobutanoate forming
   2-Dehydropantoate <=> 3-methyl-2-oxobutanoate + formaldehyde  (cytosol)
   Genes: SAG0325_RS119015

2. acyl-carrier protein synthase, EC 2.7.8.7
   apoprotein + CoA => acyl carrier protein + H+ + adenosine 3,5-bismonophosphate(4-)  (cytosol)
   Genes: SAG0325_RS113050 or (WP_000448264.1 or SAG0325_RS112975)

3. 2-dehydropantoate 2-reductase, EC 1.1.1.169
   2-Dehydropantoate + H+ + NADPH => NADP+ + (R)-Pantoate  (cytosol)
   Genes: 1154916.3.1705.peg

4. Pantothenate Kinase, EC 2.7.1.33
   ATP + (R)-Pantothenate => D-4-Phosphopantothenate + ADP + H+  (cytosol)
   Genes: 1154916.3.1003_7.peg

5. Phosphopantothenate-Cysteine Ligase, EC 6.3.2.-, 6.3.2.5
   D-4-Phosphopantothenate + ATP + L-cysteine => N-((R)-4-Phosphopantothenoyl)-L-cysteine + AMP + H+ + Diphosphate  (cytosol)
   Genes: SAG0325_RS111105

6. Phosphopantothenoylcysteine Decarboxylase, EC 4.1.1.36
   N-((R)-4-Phosphopantothenoyl)-L-cysteine + H+ => CO2 + Pantetheine 4-phosphate  (cytosol)
   Genes: 1154916.3.1929.peg

7. Phosphopantetheine Adenylyltransferase (Ec 2.7.7.3)
   ATP + H+ + Pantetheine 4-phosphate => Dephospho-CoA + Diphosphate  (cytosol)
   Genes: 1154916.3.652_15.peg

8. Dephospho Coenzyme A Kinase, EC 2.7.1.24
   ATP + Dephospho-CoA => ADP + CoA + H+  (cytosol)
   Genes: 1154916.3.228_12.peg

9. ATP:Pantothenate 4-Phosphotransferase, EC 2.7.1.33
   ATP + pantetheine <=> ADP + H+ + Pantetheine 4-phosphate  (cytosol)
   Genes: 1154916.3.1003_7.peg

10. (R)-4-Phosphopantothenate:L-Cysteine Ligase Ec:6.3.2.5
   D-4-Phosphopantothenate + CTP + L-cysteine => N-((R)-4-Phosphopantothenoyl)-L-cysteine + CMP + H+ + Diphosphate  (cytosol)
   Genes: 1154916.3.1930.peg